# Glycerolipid metabolism - Clostridium botulinum A ATCC 3502
KEGG pathway cbo00561
Organism: Clostridium botulinum A ATCC 3502 (Prokaryotes > Bacteria > Clostridia > Clostridium)
Derived from the reference map by orthology, which does not show that the pathway is active here.
Only part of this genome's gene assignments is listed here.
Class: Metabolism > Lipid metabolism

[Acylglycerol degradation (module M00098, partly present)]
(1) Triacylglycerol => 1,2-Diacyl-sn-glycerol. Triacylglycerol + H2O <=> 1,2-Diacyl-sn-glycerol + Fatty acid (R02250, EC 3.1.1.3). Catalysed by triacylglycerol lipase: lipA (CBO0863), CBO2061.
(2) 1,2-Diacyl-sn-glycerol => 1-Acylglycerol. 1,2-Diacyl-sn-glycerol + H2O <=> 1-Acylglycerol + Fatty acid (R02687, EC 3.1.1.3). Catalysed by triacylglycerol lipase: lipA, CBO2061.
(3) 1-Acylglycerol => Glycerol. Reaction R01351.

[Further reactions]
  1-Acyl-sn-glycerol 3-phosphate => Phosphatidate. Phosphatidate + CoA <=> 1-Acyl-sn-glycerol 3-phosphate + Acyl-CoA (R02241, EC 2.3.1.51). Catalysed by 1-acyl-sn-glycerol-3-phosphate acyltransferase: plsD (CBO0208), CBO0416.
  Glycerol => sn-Glycerol 3-phosphate. ATP + Glycerol <=> ADP + sn-Glycerol 3-phosphate (R00847, EC 2.7.1.30). Catalysed by glycerol kinase: glpK (CBO2784).
  Acyl phosphate + sn-Glycerol 3-phosphate => 1-Acyl-sn-glycerol 3-phosphate. Acyl phosphate + sn-Glycerol 3-phosphate <=> 1-Acyl-sn-glycerol 3-phosphate + Orthophosphate (R12241, EC 2.3.1.275). Catalysed by acyl phosphate:glycerol-3-phosphate acyltransferase: CBO2156.
  1,2-Diacyl-sn-glycerol => Phosphatidate. ATP + 1,2-Diacyl-sn-glycerol <=> ADP + Phosphatidate (R02240, EC 2.7.1.107). Catalysed by diacylglycerol kinase (ATP): CBO2948.
  1,2-Diacyl-sn-glycerol => 3-D-Glucosyl-1,2-diacylglycerol. UDP-glucose + 1,2-Diacyl-sn-glycerol <=> UDP + 3-D-Glucosyl-1,2-diacylglycerol (R02689, EC 2.4.1.315). Catalysed by processive 1,2-diacylglycerol beta-glucosyltransferase: CBO0127.
  3-D-Glucosyl-1,2-diacylglycerol => Diglucosyldiacylglycerol. 3-D-Glucosyl-1,2-diacylglycerol + UDP-glucose <=> Diglucosyldiacylglycerol + UDP (R04377, EC 2.4.1.315). Catalysed by processive 1,2-diacylglycerol beta-glucosyltransferase: CBO0127.
  Diglucosyldiacylglycerol => Glycerophosphoglycoglycerolipid. Phosphatidylglycerol + Diglucosyldiacylglycerol <=> 1,2-Diacyl-sn-glycerol + Glycerophosphoglycoglycerolipid (R05081, EC 2.7.8.20). Catalysed by lipoteichoic acid synthase: CBO0593, CBO2861.
  alpha-Kojibiosyldiacylglycerol => Glycerophosphoglycoglycerolipid. Phosphatidylglycerol + alpha-Kojibiosyldiacylglycerol <=> 1,2-Diacyl-sn-glycerol + Glycerophosphoglycoglycerolipid (R10849, EC 2.7.8.20). Catalysed by lipoteichoic acid synthase: CBO0593, CBO2861.
  Glycerol <=> Glycerone. Glycerol + NAD+ <=> Glycerone + NADH + H+ (R01034, EC 1.1.1.6). Catalysed by glycerol dehydrogenase: gldA1 (CBO0976), gldA2 (CBO1999).
  D-Glyceraldehyde <=> D-Glycerate. D-Glyceraldehyde + NAD+ + H2O <=> D-Glycerate + NADH + H+ (R01752, EC 1.2.1.3). Catalysed by aldehyde dehydrogenase (NAD+): aldH (CBO1099).
  D-Glycerate => 2-Phospho-D-glycerate. D-Glycerate + ATP <=> 2-Phospho-D-glycerate + ADP (R08572, EC 2.7.1.165). Catalysed by glycerate 2-kinase: CBO2235.
  Acyl-[acyl-carrier protein] => Acyl phosphate. Acyl-[acyl-carrier protein] + Orthophosphate <=> Acyl phosphate + Acyl-carrier protein (R12240, EC 2.3.1.274). Catalysed by phosphate acyltransferase: plsX (CBO2456).
